A KEGG organism pathway
Organism: Xanthomonas sp. ISO98C4 (Prokaryotes > Bacteria > other Gammaproteobacteria > Xanthomonas)
Projected from a reference pathway through KEGG orthologs, so not all of it need apply to this organism.
Only part of this genome's gene assignments is listed here.

Reactions:
* Homogentisate => 4-Maleylacetoacetate. Homogentisate + Oxygen <=> 4-Maleylacetoacetate (R02519, EC 1.13.11.5). Catalysed by homogentisate 1,2-dioxygenase: AC801_02195.
* 4-Maleylacetoacetate <=> 4-Fumarylacetoacetate (R03181, EC 5.2.1.2). Catalysed by maleylacetoacetate isomerase: AC801_18125.

Name of this pathway: Styrene degradation - Xanthomonas sp. ISO98C4
KEGG pathway xan00643
Class: Metabolism > Xenobiotics biodegradation and metabolism
